Fructose and mannose metabolism in Staphylococcus aureus HIF003 B2N C
Subsystem of AGORA2 Staphylococcus aureus HIF003 B2N C, a genome-scale metabolic model of Staphylococcus aureus HIF003 B2N C, version 2.01. It holds 6 reactions and 6 genes.

reaction | equation | compartment | EC | gene rule | PMID
D-Fructose 1-Phosphate D-Glyceraldehyde-3-Phosphate-Lyase | D-Fructose 1-phosphate ⇌ Dihydroxyacetone phosphate + D-Glyceraldehyde | cytosol | 4.1.2.13 | SW1_RS11625 | -
Hexokinase (D-Mannose:ATP) | ATP + D-Mannose → ADP + proton + D-Mannose 6-phosphate | cytosol | 2.7.1.1, 2.7.1.7 | - | -
Mannose-6-Phosphate Isomerase | D-Mannose 6-phosphate ⇌ D-Fructose 6-phosphate | cytosol | 5.3.1.8 | SW1_RS14190 or SW1_RS11715 | -
mannitol-1-phosphate 5-dehydrogenase | D-Mannitol 1-phosphate + Nicotinamide adenine dinucleotide ⇌ D-Fructose 6-phosphate + proton + Nicotinamide adenine dinucleotide - reduced | cytosol | 1.1.1.17 | SW1_RS11780 | -
Phosphomannomutase | D-Mannose 1-phosphate ⇌ D-Mannose 6-phosphate | cytosol | 5.4.2.8 | SW1_RS13445 | -
Hexokinase (D-Fructose:ATP) | ATP + D-Fructose → ADP + D-Fructose 6-phosphate + proton | cytosol | 2.7.1.1, 2.7.1.4 | SW1_RS11190 | -